Glutamate metabolism in Bacillus cereus HuB2 9
Subsystem of AGORA2 Bacillus cereus HuB2 9, a genome-scale metabolic model of Bacillus cereus HuB2 9, version 2.01. It holds 16 reactions and 30 genes.

reaction | equation | compartment | EC | gene rule | PMID
1-pyrroline-5-carboxylate dehydrogenase | 1-Pyrroline-5-carboxylate + 2 H2O + NAD+ → L-glutamate + H+ + NADH | cytosol | 1.5.1.12 | IGI_RS25270 | -
ATP:L-glutamate 1-phosphotransferase | ATP + L-glutamate + H+ ⇌ ADP + L-Glutamyl 1-phosphate | cytosol | - | WP_001036333.1 or IGI_RS02165 | -
Glutamine Synthetase | ATP + L-glutamate + Ammonium → ADP + L-glutamine + H+ + phosphate | cytosol | 6.3.1.2 | 1053209.3.1836_18.peg | -
L-Glutamine:D-glutamyl-peptide 5-glutamyltransferase | D-Glutamyl-peptide + L-glutamine ⇌ 5-L-Glutamyl-D-glutamyl-peptide + Ammonium | cytosol | - | IGI_RS07860 or WP_000635336.1 | -
glutaminase | L-glutamine + H2O → L-glutamate + Ammonium | cytosol | 1.4.1.13, 1.4.7.1, 3.5.1.2, 3.5.1.38, 4.3.3.6, 6.3.4.2, 6.3.5.2, 6.3.5.4, 6.3.5.5 | 1053209.3.4963.peg | -
Glutamate Decarboxylase | L-glutamate + H+ → 4-Aminobutanoate + CO2 | cytosol | 4.1.1.15 | IGI_RS07865 or WP_001072284.1 or WP_000084886.1 | -
4-aminobutyrate transaminase | 4-Aminobutanoate + 2-Oxoglutarate → L-glutamate + Succinic semialdehyde | cytosol | 2.6.1.19 | IGI_RS15310 or IGI_RS25200 | -
glutamate dehydrogenase (NAD) | L-glutamate + H2O + NAD+ → 2-Oxoglutarate + H+ + NADH + Ammonium | cytosol | 1.4.1.4 | 1053209.3.4009_6.peg or 1053209.3.4153_6.peg | -
D-alanine transaminase | 2-Oxoglutarate + D-alanine ⇌ D-Glutamate + Pyruvate | cytosol | 2.6.1.21 | (IGI_RS16120 or IGI_RS01705) or (WP_000648378.1 or WP_002040014.1) | -
D-Glutamate hydro-lyase (cyclizing) | D-Glutamate ⇌ 5-Oxo-D-proline + H2O | cytosol | - | IGI_RS05480 or WP_000621713.1 | -
D-Glutamate(D-aspartate):oxygen oxidoreductase (deaminating) | D-Glutamate + H2O + O2 → 2-Oxoglutarate + Hydrogen peroxide + Ammonium | cytosol | - | WP_001215238.1 | -
glutamate dehydrogenase (NADP) | L-glutamate + H2O + NADP+ ⇌ 2-Oxoglutarate + H+ + NADPH + Ammonium | cytosol | 1.4.1.4 | 1053209.3.4009_2.peg or 1053209.3.4153_2.peg | -
L-Glutamate:NADP+ oxidoreductase (transaminating) | 2 L-glutamate + NADP+ ⇌ 2-Oxoglutarate + L-glutamine + H+ + NADPH | cytosol | 1.4.1.13 | (IGI_RS24420 or IGI_RS13180 or IGI_RS09300 or IGI_RS21085) and unknown gene | -
glutamate synthase (NADH2) | 2-Oxoglutarate + L-glutamine + H+ + NADH → 2 L-glutamate + NAD+ | cytosol | 1.4.1.13 | 1053209.3.4932_1.peg | -
glutamate racemase | D-Glutamate ⇌ L-glutamate | cytosol | 5.1.1.3 | 1053209.3.1026.peg or 1053209.3.4618.peg | -
1-pyrroline-5-carboxylate dehydrogenase | L-Glutamate 5-semialdehyde + H2O + NAD+ → L-glutamate + 2 H+ + NADH | cytosol | 1.5.1.12 | IGI_RS25270 | -